Pathway: Mismatch repair - Tolypothrix sp. PCC 7712
KEGG pathway toz03430
Organism: Tolypothrix sp. PCC 7712 (Prokaryotes > Bacteria > Cyanobacteriota > Tolypothrix)
Derived from the reference map by orthology, which does not show that the pathway is active here.
Class: Genetic Information Processing > Replication and repair

DNA mismatch repair (MMR) is a highly conserved biological pathway that plays a key role in maintaining genomic stability. MMR corrects DNA mismatches generated during DNA replication, thereby preventing mutations from becoming permanent in dividing cells. MMR also suppresses homologous recombination and was recently shown to play a role in DNA damage signaling. Defects in MMR are associated with genome-wide instability, predisposition to certain types of cancer including HNPCC, resistance to certain chemotherapeutic agents, and abnormalities in meiosis and sterility in mammalian systems. The Escherichia coli MMR pathway has been extensively studied and is well characterized. In E. coli, the mismatch-activated MutS-MutL-ATP complex licenses MutH to incise the nearest unmethylated GATC sequence. UvrD and an exonuclease generate a gap. This gap is filled by pol III and DNA ligase. The GATC sites are then methylated by Dam. Several human MMR proteins have been identified based on their homology to E. coli MMR proteins. These include human homologs of MutS and MutL. Although E. coli MutS and MutL proteins are homodimers, human MutS and MutL homologs are heterodimers. The role of hemimethylated dGATC sites as a signal for strand discrimination is not conserved from E. coli to human. Human MMR is presumed to be nick-directed in vivo, and is thought to discriminate daughter and template strands using a strand-specific nick.

Genes
  mutS (HGR01_16905): (GenBank) DNA mismatch repair protein MutS [K03555]
  HGR01_06590: endonuclease MutS2 [K07456]
  mutL (HGR01_12025): (GenBank) DNA mismatch repair endonuclease MutL [K03572]
  pcrA (HGR01_01545): (GenBank) DNA helicase PcrA [K03657; EC 5.6.2.4]
  HGR01_22835: ATP-dependent helicase [K03657; EC 5.6.2.4]
  HGR01_12460: exodeoxyribonuclease VII large subunit [K03601; EC 3.1.11.6]
  xseB (HGR01_12455): (GenBank) exodeoxyribonuclease VII small subunit [K03602; EC 3.1.11.6]
  HGR01_03420: DHH family phosphoesterase [K07462; EC 3.1.-.-]
  recJ (HGR01_04370): (GenBank) single-stranded-DNA-specific exonuclease RecJ [K07462; EC 3.1.-.-]
  ssb (HGR01_36510): (GenBank) single-stranded DNA-binding protein [K03111]
  HGR01_04885: trans-splicing intein-formed DNA polymerase III subunit alpha C-terminal partner DnaE-C [K02337; EC 2.7.7.7]
  HGR01_16070: trans-splicing intein-formed DNA polymerase III subunit alpha N-terminal partner DnaE-N [K02337; EC 2.7.7.7]
  HGR01_16620: DNA polymerase III subunit beta [K02338; EC 2.7.7.7]
  dnaN (HGR01_36460): (GenBank) DNA polymerase III subunit beta [K02338; EC 2.7.7.7]
  dnaX (HGR01_07590): (GenBank) DNA polymerase III subunit gamma/tau [K02343; EC 2.7.7.7]
  dnaX (HGR01_36465): (GenBank) DNA polymerase III subunit gamma/tau [K02343; EC 2.7.7.7]
  holA (HGR01_17840): (GenBank) DNA polymerase III subunit delta [K02340; EC 2.7.7.7]
  holA (HGR01_36485): (GenBank) DNA polymerase III subunit delta [K02340; EC 2.7.7.7]
  HGR01_19120: AAA family ATPase [K02341; EC 2.7.7.7]
  HGR01_36490: AAA family ATPase [K02341; EC 2.7.7.7]
  ligA (HGR01_27535): (GenBank) NAD-dependent DNA ligase LigA [K01972; EC 6.5.1.2]
  HGR01_04010: DNA adenine methylase [K06223; EC 2.1.1.72]
  HGR01_07180: DNA adenine methylase [K06223; EC 2.1.1.72]
  HGR01_12175: DNA adenine methylase [K06223; EC 2.1.1.72]
  HGR01_31895: DNA adenine methylase [K06223; EC 2.1.1.72]
  HGR01_38600: DNA adenine methylase [K06223; EC 2.1.1.72]
